Butanoate metabolism in an organism or community that the file does not name
Subsystem of SRR9275062.asm1 (Gibbons-Lab/2021_microbiome_course_data), a genome-scale metabolic model of an organism or community that the file does not name. It holds 16 reactions and 18 genes.
The model file names no subsystems; reactions are grouped by the subsystem or pathway that their identifiers have in BiGG, VMH, KEGG or MetaCyc, so a group may be only a fragment of its pathway.

1. Alcohol dehydrogenase (butanol) NADP depnedent (ALCD4y), EC 1.1.1.-, 1.1.1.1, 1.1.1.188, 1.1.1.2, 1.1.1.21
   Butanol + Nicotinamide adenine dinucleotide phosphate -> Butanal + H+ + Nicotinamide adenine dinucleotide phosphate - reduced  (cytosol)
   Genes: k141_49_69

2. Butanol synthase (BTS), EC 1.1.1.-
   Butanal + H+ + Nicotinamide adenine dinucleotide - reduced <-> 1-Butanol + Nicotinamide adenine dinucleotide  (cytosol)
   Genes: k141_49_69 or k141_49_79 or k141_86_128 or k141_94_11

3. Butanol synthase (NADPH) (BTS_nadph), EC 1.1.1.-, 1.1.1.1, 1.1.1.188, 1.1.1.2, 1.1.1.21
   Butanal + H+ + Nicotinamide adenine dinucleotide phosphate - reduced -> 1-Butanol + Nicotinamide adenine dinucleotide phosphate  (cytosol)
   Genes: k141_49_69

4. 3-HYDROXYBUTYRATE-DEHYDROGENASE-RXN (BDH), EC 1.1.1.30
   (R)-3-Hydroxybutanoate + Nicotinamide adenine dinucleotide <-> Acetoacetate + H+ + Nicotinamide adenine dinucleotide - reduced  (cytosol)
   Genes: k141_104_224 or k141_13_70 or k141_6_6

5. R R  butanediol dehydrogenase (BTDD_RR), EC 1.1.1.4
   R R 2 3 Butanediol + Nicotinamide adenine dinucleotide <-> R Acetoin + H+ + Nicotinamide adenine dinucleotide - reduced  (cytosol)
   Genes: k141_13_67 or k141_71_12

6. Acetoin dehydrogenase (ACTD), EC 1.1.1.303
   R Acetoin + Nicotinamide adenine dinucleotide -> Diacetyl + H+ + Nicotinamide adenine dinucleotide - reduced  (cytosol)
   Genes: k141_13_70

7. ACTD_1
   Diacetyl + Nicotinamide adenine dinucleotide - reduced + H+ -> R Acetoin + Nicotinamide adenine dinucleotide  (cytosol)
   Genes: k141_56_56

8. SAOR
   Diacetyl + Nicotinamide adenine dinucleotide - reduced + H+ -> S-acetoin + Nicotinamide adenine dinucleotide  (cytosol)
   Genes: k141_56_56

9. AAAN
   Acetaldehyde + Acetyl-CoA + H+ + Nicotinamide adenine dinucleotide - reduced <-> S-acetoin + Coenzyme A + Nicotinamide adenine dinucleotide  (cytosol)
   Genes: k141_104_227

10. Butyrate kinase (BUTKr), EC 2.7.2.7
   ATP + Butyrate (n-C4:0) <-> ADP + Butanoyl phosphate  (cytosol)
   Genes: k141_60_77

11. Phosphate butyryltransferase (PBUTT), EC 2.3.1.19
   Butanoyl-CoA + Phosphate <-> Butanoyl phosphate + Coenzyme A  (cytosol)
   Genes: k141_106_61 or k141_60_78

12. HCO3 equilibration reaction (HCO3E), EC 4.2.1.1
   CO2 + H2O <-> H+ + Bicarbonate  (cytosol)
   Genes: k141_104_257 or k141_56_88 (can also be spontaneous)

13. HMGL_2
   Hydroxymethylglutaryl CoA -> Acetoacetate + Acetyl-CoA  (cytosol)
   Genes: k141_86_159

14. T2ECR
   Crotonoyl-CoA + H+ + Nicotinamide adenine dinucleotide phosphate - reduced -> Butanoyl-CoA + Nicotinamide adenine dinucleotide phosphate  (cytosol)
   Genes: k141_56_102

15. BNOCA
   Butanoyl-CoA + H+ + Nicotinamide adenine dinucleotide phosphate - reduced -> Butanal + Coenzyme A + Nicotinamide adenine dinucleotide phosphate  (cytosol)
   Genes: k141_49_69

16. Butyryl-coA reductase (NADH) (BTCOARx), EC 1.2.1.10, 1.2.1.57, 1.2.1.87
   Butanoyl-CoA + H+ + Nicotinamide adenine dinucleotide - reduced -> Butanal + Coenzyme A + Nicotinamide adenine dinucleotide  (cytosol)
   Genes: k141_49_69

Genes: k141_104_227, k141_13_70, k141_56_56, k141_49_69, k141_104_224, k141_6_6, k141_13_67, k141_71_12, k141_49_79, k141_86_128, k141_94_11, k141_60_77, k141_104_257, k141_56_88, k141_86_159, k141_106_61, k141_60_78, k141_56_102